NADH repair (prokaryotes) in Phaeodactylum tricornutum
Subsystem of 16bestgem Phaeodactylum tricornutum, a genome-scale metabolic model of Phaeodactylum tricornutum. It holds 3 reactions and 2 genes.

1. RXN-12753
   NADH + H2O -> (S)-NADHX  (cytosol)

2. RXN-12754
   NADH + H2O -> (R)-NADHX  (cytosol)

3. (6R)-6beta-hydroxy-1,4,5,6-tetrahydronicotinamide-adenine-dinucleotide 6-epimerase (RXN-12752)
   (R)-NADHX -> (S)-NADHX  (cytosol)
   Genes: (PHATRDRAFT_39914) or (PHATRDRAFT_5762)

Genes: PHATRDRAFT_39914, PHATRDRAFT_5762